One subsystem of AGORA2 Helicobacter pylori Hp H 42, a genome-scale metabolic model of Helicobacter pylori Hp H 42, version 2.01: 6 reactions and 7 genes.
Reactions are grouped by the subsystem they have in other AGORA2 strains.

reaction | equation | compartment | EC | gene rule | PMID
3, 4-Dihydroxyphenylethyleneglycol:NAD+ Oxidoreductase | 3,4-Dihydroxymandelaldehyde + H+ + NADH <-> 3,4-Dihydroxyphenylethyleneglycol + NAD+ | cytoplasm | 1.1.1.1 | AYS20_RS07195 or AYS20_RS03580 | -
Arogenate dehydrogenase (NAD+) | L-Arogenate + NAD+ <-> CO2 + NADH + L-tyrosine | cytoplasm | 1.3.1.43 | 992047.3.1702_24.peg | -
Tyrosine Transaminase | 2-Oxoglutarate + L-tyrosine <-> 3-(4-hydroxyphenyl)pyruvate + L-glutamate | cytoplasm | 2.6.1.1, 2.6.1.5, 2.6.1.57, 2.6.1.9 | 992047.3.693_21.peg | -
prephenate dehydrogenase | NAD+ + Prephenate -> 3-(4-hydroxyphenyl)pyruvate + CO2 + NADH | cytoplasm | 1.3.1.12 | 992047.3.1702_24.peg | -
PrephenateNADP+ oxidoreductase(decarboxylating) | NADP+ + Prephenate -> 3-(4-hydroxyphenyl)pyruvate + CO2 + NADPH | cytoplasm | 1.3.1.13 | AYS20_RS08075 or WP_000643459.1 | -
ATP:[protein]-L-tyrosine O-phosphotransferase (receptor-type) | ATP + H+ + Protein tyrosine <-> Protein Tyrosine Phosphate + ADP | cytoplasm | - | WP_001168606.1 | -

Subsystem: Tyrosine metabolism